A KEGG organism pathway
Organism: Lysobacter sp. FW306-1B-D06B (Prokaryotes > Bacteria > other Gammaproteobacteria > Lysobacter)
The steps and any description are KEGG's general ones. This genome's genes are matched to them by orthology.
Only part of this genome's gene assignments is listed here.

[Reactions]
- Pantetheine 4'-phosphate <=> Dephospho-CoA. Dephospho-CoA + H2O <=> Pantetheine 4'-phosphate + AMP (R03036, EC 3.6.1.9). Catalysed by nucleoside triphosphate diphosphatase: mazG (AAFF32_08265).

Name of this pathway: Pantothenate and CoA biosynthesis - Lysobacter sp. FW306-1B-D06B
KEGG pathway lyf00770
Class: Metabolism > Metabolism of cofactors and vitamins
